Primary bile acid biosynthesis in Sphingobacterium sp. (strain 21)
Subsystem of Path2Models BMID000000141825, a genome-scale metabolic model of Sphingobacterium sp. (strain 21). It holds 2 reactions and 2 genes.
The model assigns no subsystems; reactions are grouped by the KEGG pathway of their KEGG reaction, so a group may be only a fragment of its pathway. Arrows are two-way because the pipeline did not curate directions.

reaction | equation | compartment | EC | gene rule | PMID
MNXR5927_i: Glycocholate amidohydrolase | glycocholate + H2O <-> glycine + cholate | intracellular | 3.5.1.24 | Sph21_1970 or MetaCyc_GH04_1991_MONOMER | -
MNXR35763_i: Taurocholate amidohydrolase | H2O + Taurocholate <-> taurine + cholate | intracellular | 3.5.1.24 | Sph21_1970 | -